Path2Models BMID000000142477: Pentose and glucuronate interconversions
Organism: Sulfolobus islandicus (strain REY15A)
1 reaction and 1 gene.
The model assigns no subsystems; reactions are grouped by the KEGG pathway of their KEGG reaction, so a group may be only a fragment of its pathway. Arrows are two-way because the pipeline did not curate directions.

- acceptor beta-D-glucuronoside + H2O <=> D-glucopyranuronate + a primary alcohol in the intracellular. beta-D-glucuronoside glucuronosohydrolase (EC 3.2.1.31), encoded by SIRE_RS11200.